One subsystem of KBase model GCF_001547995.1, a genome-scale metabolic model of Asaia bogorensis NBRC 16594: 34 reactions and 25 genes.
The model file names no subsystems; reactions are grouped by the subsystem or pathway that their identifiers have in BiGG, VMH, KEGG or MetaCyc, so a group may be only a fragment of its pathway.

1. Uroporphyrinogen I carboxy-lyase, EC 4.1.1.37
   4 H+ + UroporphyrinogenI <=> 4 CO2 + CoproporphyrinogenI  (cytosol)
   Genes: hemE [Asbog_RS14065]

2. S-Adenosyl-L-methionine:precorrin-4 C20-methyltransferase, EC 2.1.1.130
   S-Adenosyl-L-methionine + Precorrin 2 <=> S-Adenosyl-homocysteine + H+ + Precorrin 3A  (cytosol)
   Genes: Asbog_RS11880

3. cobalt-precorrin-4 methyltransferase, EC 2.1.1.133
   S-Adenosyl-L-methionine + Cobalt-precorrin 4 <=> S-Adenosyl-homocysteine + H+ + Cobalt-precorrin 5  (cytosol)
   Genes: cobM [Asbog_RS11855]

4. S-adenosyl-L-methionine:precorrin-4 C11 methyltransferase, EC 2.1.1.133
   S-Adenosyl-L-methionine + Precorrin 4 <=> S-Adenosyl-homocysteine + H+ + Precorrin 5  (cytosol)
   Genes: cobM [Asbog_RS11855]

5. S-Adenosyl-L-methionine:precorrin-3B C17-methyltransferase, EC 2.1.1.131
   S-Adenosyl-L-methionine + Precorrin 3B <=> S-Adenosyl-homocysteine + 2 H+ + Precorrin 4  (cytosol)
   Genes: cobJ [Asbog_RS11875]

6. precorrin-3B C17-methyltransferase, EC 2.1.1.131
   S-Adenosyl-L-methionine + Cobalt-precorrin 3 <=> S-Adenosyl-homocysteine + Cobalt-precorrin 4  (cytosol)
   Genes: cobJ [Asbog_RS11875]

7. 5-aminolevulinate hydro-lyase (adding 5-aminolevulinate and cyclizing; porphobilinogen-forming), EC 4.2.1.24
   2 5-Aminolevulinate => 2 H2O + H+ + Porphobilinogen  (cytosol)
   Genes: hemB [Asbog_RS07865]

8. porphobilinogen:(4-[2-carboxyethyl]-3-[carboxymethyl]pyrrol-2-yl)methyltransferase (hydrolysing), EC 2.5.1.61, 4.3.1.8
   H2O + 4 Porphobilinogen => 4 NH3 + Hydroxymethylbilane  (cytosol)
   Genes: hemC [Asbog_RS00670] and hemC [Asbog_RS08895]

9. Hydroxymethylbilane hydro-lyase(cyclizing), EC 4.2.1.75
   Hydroxymethylbilane => H2O + UroporphyrinogenIII  (cytosol)

10. Uroporphyrinogen-III carboxy-lyase, EC 4.1.1.37
   4 H+ + UroporphyrinogenIII <=> 4 CO2 + CoproporphyrinogenIII  (cytosol)
   Genes: hemE [Asbog_RS14065]

11. Coproporphyrinogen:oxygen oxidoreductase(decarboxylating), EC 1.3.3.3
   O2 + 2 H+ + CoproporphyrinogenIII <=> 2 H2O + 2 CO2 + ProtoporphyrinogenIX  (cytosol)
   Genes: hemF [Asbog_RS08840]

12. Protoporphyrinogen-IX:oxygen oxidoreductase, EC 1.3.3.4
   3 O2 + 2 ProtoporphyrinogenIX => 6 H2O + 2 Protoporphyrin  (cytosol)

13. protoheme ferro-lyase (protoporphyrin-forming), EC 4.99.1.1
   Protoporphyrin + Fe2+ <=> Heme + 2 H+  (cytosol)
   Genes: hemH [Asbog_RS02000]

14. protoheme IX farnesyltransferase, EC 2.5.1.-
   H2O + Heme + Farnesyldiphosphate <=> PPi + H+ + hemeO  (cytosol)
   Genes: Asbog_RS08995

15. L-threonine-O-3-phosphate carboxy-lyase, EC 4.1.1.81
   H+ + L-Threonine phosphate => CO2 + (R)-1-Aminopropan-2-yl phosphate  (cytosol)
   Genes: cobD [Asbog_RS01290]

16. adenosylcobyric acid:(R)-1-aminopropan-2-yl phosphate ligase, EC 6.3.1.10
   ATP + (R)-1-Aminopropan-2-yl phosphate + Adenosylcobyric acid <=> ADP + Phosphate + H+ + Adenosyl cobinamide phosphate  (cytosol)
   Genes: cbiB [Asbog_RS01285]

17. Adenosyl cobinamide kinase, EC 2.7.1.156
   ATP + Adenosyl cobinamide <=> ADP + H+ + Adenosyl cobinamide phosphate  (cytosol)
   Genes: cobU [Asbog_RS01255]

18. Adenosyl cobinamide phosphate guanyltransferase, EC 2.7.7.62
   GTP + Adenosyl cobinamide phosphate <=> PPi + H+ + Adenosylcobinamide-GDP  (cytosol)
   Genes: cobU [Asbog_RS01255]

19. Adenosylcobalamin 5'-phosphate synthase, EC 2.7.8.26
   alpha-Ribazole + Adenosylcobinamide-GDP <=> H+ + GMP + Calomide  (cytosol)
   Genes: Asbog_RS01245

20. rxn04413, EC 2.7.1.156
   GTP + Adenosyl cobinamide <=> GDP + H+ + Adenosyl cobinamide phosphate  (cytosol)
   Genes: cobU [Asbog_RS01255]

21. precorrin-8X methylmutase, EC 5.4.1.2, 5.4.99.60
   2 H+ + Cobalt-precorrin 8 <=> Cobyrinate  (cytosol)
   Genes: Asbog_RS11885

22. hydrogenobyrinic-acid-a,c-diamide:cobalt cobalt-ligase (ADP-forming), EC 6.6.1.2
   H2O + ATP + Co2+ + Hydrogenobyrinate diamide <=> ADP + Phosphate + 2 H+ + Cob(II)yrinate diamide  (cytosol)
   Genes: Asbog_RS05650 or Asbog_RS05645

23. cob(II)yrinic acid-a,c-diamide:FMN oxidoreductase, EC 1.16.8.1
   FMNH2 + 2 Cob(II)yrinate diamide <=> FMN + 3 H+ + 2 Cob(I)yrinate diamide  (cytosol)
   Genes: bluB [Asbog_RS01280]

24. ATP:cob(I)yrinic acid-a,c-diamide Cobeta-adenosyltransferase, EC 2.5.1.17
   ATP + H+ + Cob(I)yrinate diamide <=> Triphosphate + Adenosyl cobyrinate diamide  (cytosol)
   Genes: cobO [Asbog_RS01260]

25. ATP:cobinamide Cobeta-adenosyltransferase, EC 2.5.1.17
   ATP + H+ + Cobinamide <=> Triphosphate + Adenosyl cobinamide  (cytosol)
   Genes: cobO [Asbog_RS01260]

26. adenosylcobyric acid:(R)-1-aminopropan-2-ol ligase (ADP-forming), EC 6.3.1.10
   ATP + 1-Aminopropan-2-ol + Adenosylcobyric acid <=> ADP + Phosphate + H+ + Adenosyl cobinamide  (cytosol)
   Genes: cbiB [Asbog_RS01285]

27. adenosylcobyric acid synthase (glutamine-hydrolysing), EC 6.3.5.10
   4 H2O + 4 ATP + 4 L-Glutamine + Adenosyl cobyrinate diamide <=> 4 ADP + 4 Phosphate + 4 L-Glutamate + 4 H+ + Adenosylcobyric acid  (cytosol)
   Genes: Asbog_RS01265

28. L-Glutamate:tRNA(Glu) ligase (AMP-forming), EC 6.1.1.17, 6.1.1.24
   ATP + L-Glutamate + tRNA-Glu => PPi + AMP + H+ + L-Glutamyl-tRNA-Glu  (cytosol)
   Genes: gltX [Asbog_RS12305]

29. Nicotinate-nucleotide:dimethylbenzimidazole phospho-D-ribosyltransferase, EC 2.4.2.21
   Nicotinate ribonucleotide + Dimethylbenzimidazole <=> H+ + Niacin + alpha-Ribazole 5'-phosphate  (cytosol)
   Genes: cobT [Asbog_RS01250]

30. alpha-ribazole 5-phosphate phosphatase, EC 3.1.3.73
   H2O + alpha-Ribazole 5'-phosphate => Phosphate + alpha-Ribazole  (cytosol)
   Genes: Asbog_RS02785 and Asbog_RS02200

31. S-Adenosyl-L-methionine:uroporphyrin-III C-methyltransferase, EC 4.99.1.4
   2 H+ + Siroheme <=> Sirohydrochlorin + Fe2+  (cytosol)
   Genes: cysG [Asbog_RS10605]

32. Fe(II):oxygen oxidoreductase, EC 1.16.3.1
   O2 + 4 H+ + 4 Fe2+ <=> 2 H2O + 4 fe3  (cytosol)
   Genes: dps [Asbog_RS03310]

33. Precorrin 8X 11,12-methylmutase, EC 5.4.1.2, 5.4.99.61
   3 H+ + Precorrin 8 <=> Hydrogenobyrinate  (cytosol)
   Genes: Asbog_RS11885

34. S-Adenosyl-L-methionine:uroporphyrin-III C-methyltransferase, EC 1.3.1.76
   NAD + Precorrin 2 => NADH + 2 H+ + Sirohydrochlorin  (cytosol)

Genes: hemE, cobM, cbiB, Asbog_RS11880, hemC, cobO, gltX, hemB, cobD, cobU, Asbog_RS01265, Asbog_RS11885, Asbog_RS08995, Asbog_RS05650, Asbog_RS05645, bluB, Asbog_RS02785, Asbog_RS02200, hemF, Asbog_RS01245, cobJ, dps, cobT, cysG, hemH

Subsystem: Porphyrin and chlorophyll metabolism